HOT1A3_RAST_annotation_nogap_model_SEED_model (wosnat/HOT1A3-model): Pantothenate and CoA biosynthesis
Organism: an organism or community that the file does not name
13 reactions and 12 genes.
The model file names no subsystems; reactions are grouped by the subsystem or pathway that their identifiers have in BiGG, VMH, KEGG or MetaCyc, so a group may be only a fragment of its pathway.

- H2O + Pantetheine ⇌ PAN + Cysteamine in the cytosol_0. pantetheine amidohydrolase (EC 3.5.1.92), encoded by ACZ81_RS07435.
- ATP + PAN → ADP + H+ + 4-phosphopantothenate in the cytosol_0. ATP:pantothenate 4'-phosphotransferase (EC 2.7.1.33), encoded by ACZ81_RS16960.
- CTP + L-Cysteine + 4-phosphopantothenate → PPi + CMP + 2 H+ + (R)-4'-Phosphopantothenoyl-L-cysteine in the cytosol_0. 4 Phosphopantothenate L cysteine ligase (EC 6.3.2.5), encoded by ACZ81_RS14775.
- ATP + L-Cysteine + 4-phosphopantothenate → PPi + AMP + 2 H+ + (R)-4'-Phosphopantothenoyl-L-cysteine in the cytosol_0. 4 Phosphopantothenate L cysteine ligase (EC 6.3.2.5, 6.3.2.51), encoded by ACZ81_RS14775.
- ATP + N-Pantothenoylcysteine → ADP + H+ + (R)-4'-Phosphopantothenoyl-L-cysteine in the cytosol_0. ATP:pantothenate 4'-phosphotransferase (EC 2.7.1.33), encoded by ACZ81_RS16960.
- NADP + Pantoate ⇌ NADPH + H+ + 2-Dehydropantoate in the cytosol_0. Pantoate NADP plus 2 oxidoreductase (EC 1.1.1.169), encoded by ACZ81_RS06505 or ACZ81_RS19620 or ACZ81_RS05815.
- H2O + 3-Methyl-2-oxobutanoate + 5-10-Methylenetetrahydrofolate ⇌ Tetrahydrofolate + 2-Dehydropantoate in the cytosol_0. 5 10 Methylenetetrahydrofolate 3 methyl 2 oxobutanoate hydroxymethyltransferase (EC 2.1.2.11), encoded by ACZ81_RS17825.
- NADPH + H+ + ALCTT ⇌ NADP + 2,3-Dihydroxy-isovalerate in the cytosol_0. 2,3-Dihydroxy-3-methylbutanoate:NADP+ oxidoreductase (isomerizing) (EC 1.1.1.86), encoded by ACZ81_RS19620.
- 2,3-Dihydroxy-isovalerate → H2O + 3-Methyl-2-oxobutanoate in the cytosol_0. 2,3-Dihydroxy-3-methylbutanoate hydro-lyase (EC 4.2.1.9), encoded by ACZ81_RS19600.
- ATP + Dephospho-CoA → ADP + CoA + H+ in the cytosol_0. ATP:dephospho-CoA 3'-phosphotransferase (EC 2.7.1.24), encoded by ACZ81_RS14700.
- ATP + Phosphopantetheine → PPi + Dephospho-CoA in the cytosol_0. ATP:pantetheine-4'-phosphate adenylyltransferase (EC 2.7.7.3), encoded by ACZ81_RS00285.
- H2O + ACP → 2 H+ + Phosphopantetheine + apo-ACP in the cytosol_0. [Acyl-carrier-protein] 4'-pantetheine-phosphohydrolase (EC 3.1.4.14), encoded by ACZ81_RS12250.
- CoA + apo-ACP ⇌ Adenosine 3-5-bisphosphate + ACP in the cytosol_0. CoA:apo-[acyl-carrier-protein] pantetheinephosphotransferase (EC 2.7.8.-, 2.7.8.7), encoded by ACZ81_RS03550.

Genes: ACZ81_RS14775, ACZ81_RS19600, ACZ81_RS14700, ACZ81_RS00285, ACZ81_RS12250, ACZ81_RS03550, ACZ81_RS16960, ACZ81_RS07435, ACZ81_RS06505, ACZ81_RS19620, ACZ81_RS05815, ACZ81_RS17825